Triacylglycerol Degradation TG(20:1(11Z)/18:0/18:3(6Z,9Z,12Z)) (SMP0013634, PW014498)

Organism: Arabidopsis thaliana
Category: Metabolic

Reactions
1. Water + TG(20:1(11Z)/18:0/18:3(6Z,9Z,12Z)) => Gamma-Linolenic acid + Hydrogen Ion + DG(20:1(11Z)/18:0/0:0); catalysed by triacylglycerol lipase (SDP1); EC 3.1.1.3
2. Water + DG(20:1(11Z)/18:0/0:0) => Hydrogen Ion + MG(0:0/18:0/0:0) + 11Z-Eicosenoic acid; catalysed by diglyceride lipase (?); EC 3.1.1.34/3.1.1.79
3. MG(0:0/18:0/0:0) => MG(18:0/0:0/0:0); spontaneous
4. Water + MG(18:0/0:0/0:0) => Glycerol + Stearic acid + Hydrogen Ion; catalysed by acylhydrolase (DSEL); EC 3.1.1.23
5. Glycerol + Adenosine triphosphate <=> Adenosine diphosphate + Hydrogen Ion + Glycerol 3-phosphate; catalysed by glycerol kinase (NHO1); EC 2.7.1.30
6. Transport: Glycerol 3-phosphate [Cytosol] => Glycerol 3-phosphate [Mitochondrial Inner Membrane]; transporter: glycerol 3-phosphate transporter (?)
7. Glycerol 3-phosphate + an electron-transfer quinone => Glycerone phosphate + electron-transfer quinol; catalysed by glycerol-3-phosphate dehydrogenase (SDP6); EC 1.1.5.3

Linked pathways
diacylglycerol and triacylglycerol biosynthesis via TG(20:1(11Z)/18:0/18:3(6Z,9Z,12Z))

Proteins
glycerol kinase (NHO1, Q9M8L4); acylhydrolase (DSEL, O49523); glycerol 3-phosphate transporter (?, Z0Z000); glycerol-3-phosphate dehydrogenase (SDP6, Q9SS48); diglyceride lipase (?, Z0Z000); triacylglycerol lipase (SDP1, Q9LZA6)

Metabolites
11Z-Eicosenoic acid; Adenosine diphosphate; Adenosine triphosphate; DG(20:1(11Z)/18:0/0:0); Gamma-Linolenic acid; Glycerol; Glycerol 3-phosphate; Glycerone phosphate; Hydrogen Ion; MG(0:0/18:0/0:0); MG(18:0/0:0/0:0); Stearic acid; TG(20:1(11Z)/18:0/18:3(6Z,9Z,12Z)); Water; an electron-transfer quinone; electron-transfer quinol

Summary
In higher plants, the primary seed storage reserve is triacylglycerol rather than carbohydrates. Thus, triacylglycerol degradation is an important pathway from which plants obtain energy for growth. First, triacylglycerol lipase, an enzyme localized to the oil body (storage vacuole) membrane, catalyzes the conversion of a triglyceride into a 1,2-diglyceride. Second, the predicted enzyme diglyceride lipase (coloured orange in the image) is theorized to catalyze the conversion of a 1,2-diglyceride iinto a 2-acylglycerol. Third, a 2-acylglycerol is spontaneously converted into a 1-monoglyceride. Fourth, acylhydrolase catalyzes the conversion of a 1-monoglyceride into glycerol. Fifth, glycerol kinase catalyzes the conversion of glycerol into glycerol 3-phosphate. Sixth, glycerol-3-phosphate dehydrogenase (coloured dark green in the image), localized to the mitochondrial inner membrane, catalyzes the conversion of glycerol 3-phosphate into glycerone phosphate.

References
PMID 22303259, PMID 21477884, PMID 14756771, PMID 12586344